Reactions with no subsystem in Saccharomyces cerevisiae S288C (part 21 of 132)
Subsystem of modelSCE_PH20 (edkerk/pcSecYeastSpecies), a genome-scale metabolic model of Saccharomyces cerevisiae S288C. It holds 21264 reactions and 874 genes.

reaction | equation | compartment | EC | gene rule | PMID
r_3148_1: PI 4-P phosphatase (1-16:0, 2-18:1), cell envelope | 1-phosphatidyl-1D-myo-inositol 4-phosphate (1-16:0, 2-18:1) + H2O -> 1-phosphatidyl-1D-myo-inositol (1-16:0, 2-18:1) + phosphate | cell envelope | - | INP52 | -
r_2824_2: phosphatidylinositol 4-kinase (1-16:0, 2-18:1), cell envelope | ATP + 1-phosphatidyl-1D-myo-inositol (1-16:0, 2-18:1) -> H+ + ADP + 1-phosphatidyl-1D-myo-inositol 4-phosphate (1-16:0, 2-18:1) | cell envelope | - | STT4 | -
r_3148_2: PI 4-P phosphatase (1-16:0, 2-18:1), cell envelope | 1-phosphatidyl-1D-myo-inositol 4-phosphate (1-16:0, 2-18:1) + H2O -> 1-phosphatidyl-1D-myo-inositol (1-16:0, 2-18:1) + phosphate | cell envelope | - | INP53 | -
r_3074: PI phospholipase B (1-16:0, 2-18:1), cell envelope | 1-phosphatidyl-1D-myo-inositol (1-16:0, 2-18:1) + H2O -> H+ + oleate + 1-acylglycerophosphoinositol (16:0) | cell envelope | - | PLB3 | -
r_3196_2: PI 4,5-P2 phosphatase (1-16:0, 2-18:1), cell envelope | 1-phosphatidyl-1D-myo-inositol 4,5-bisphosphate (1-16:0, 2-18:1) + H2O -> 1-phosphatidyl-1D-myo-inositol 4-phosphate (1-16:0, 2-18:1) + phosphate | cell envelope | - | INP52 | -
r_3196_3: PI 4,5-P2 phosphatase (1-16:0, 2-18:1), cell envelope | 1-phosphatidyl-1D-myo-inositol 4,5-bisphosphate (1-16:0, 2-18:1) + H2O -> 1-phosphatidyl-1D-myo-inositol 4-phosphate (1-16:0, 2-18:1) + phosphate | cell envelope | - | INP53 | -
r_3116_2: PI 3-P phosphatase (1-16:0, 2-18:1), cell envelope | H2O + 1-phosphatidyl-1D-myo-inositol 3-phosphate (1-16:0, 2-18:1) -> 1-phosphatidyl-1D-myo-inositol (1-16:0, 2-18:1) + phosphate | cell envelope | - | INP53 | -
r_3180_2: PI 3,5-P2 phosphatase (1-16:0, 2-18:1), cell envelope | H2O + 1-phosphatidyl-1D-myo-inositol 3,5-bisphosphate (1-16:0, 2-18:1) -> phosphate + 1-phosphatidyl-1D-myo-inositol 3-phosphate (1-16:0, 2-18:1) | cell envelope | - | INP53 | -
r_3181_1: PI 3,5-P2 phosphatase (1-16:1, 2-18:1), cell envelope | H2O + 1-phosphatidyl-1D-myo-inositol 3,5-bisphosphate (1-16:1, 2-18:1) -> phosphate + 1-phosphatidyl-1D-myo-inositol 3-phosphate (1-16:1, 2-18:1) | cell envelope | - | INP52 | -
r_3117_1: PI 3-P phosphatase (1-16:1, 2-18:1), cell envelope | H2O + 1-phosphatidyl-1D-myo-inositol 3-phosphate (1-16:1, 2-18:1) -> 1-phosphatidyl-1D-myo-inositol (1-16:1, 2-18:1) + phosphate | cell envelope | - | INP52 | -
r_2825_1: phosphatidylinositol 4-kinase (1-16:1, 2-18:1), cell envelope | ATP + 1-phosphatidyl-1D-myo-inositol (1-16:1, 2-18:1) -> H+ + ADP + 1-phosphatidyl-1D-myo-inositol 4-phosphate (1-16:1, 2-18:1) | cell envelope | - | LSB6 | -
r_2873: PI 4-P 5-kinase (1-16:1, 2-18:1), cell envelope | ATP + 1-phosphatidyl-1D-myo-inositol 4-phosphate (1-16:1, 2-18:1) -> H+ + ADP + 1-phosphatidyl-1D-myo-inositol 4,5-bisphosphate (1-16:1, 2-18:1) | cell envelope | - | MSS4 | -
r_3197_1: PI 4,5-P2 phosphatase (1-16:1, 2-18:1), cell envelope | 1-phosphatidyl-1D-myo-inositol 4,5-bisphosphate (1-16:1, 2-18:1) + H2O -> 1-phosphatidyl-1D-myo-inositol 4-phosphate (1-16:1, 2-18:1) + phosphate | cell envelope | - | INP51 | -
r_3149_1: PI 4-P phosphatase (1-16:1, 2-18:1), cell envelope | 1-phosphatidyl-1D-myo-inositol 4-phosphate (1-16:1, 2-18:1) + H2O -> 1-phosphatidyl-1D-myo-inositol (1-16:1, 2-18:1) + phosphate | cell envelope | - | INP52 | -
r_2825_2: phosphatidylinositol 4-kinase (1-16:1, 2-18:1), cell envelope | ATP + 1-phosphatidyl-1D-myo-inositol (1-16:1, 2-18:1) -> H+ + ADP + 1-phosphatidyl-1D-myo-inositol 4-phosphate (1-16:1, 2-18:1) | cell envelope | - | STT4 | -
r_3149_2: PI 4-P phosphatase (1-16:1, 2-18:1), cell envelope | 1-phosphatidyl-1D-myo-inositol 4-phosphate (1-16:1, 2-18:1) + H2O -> 1-phosphatidyl-1D-myo-inositol (1-16:1, 2-18:1) + phosphate | cell envelope | - | INP53 | -
r_3075: PI phospholipase B (1-16:1, 2-18:1), cell envelope | 1-phosphatidyl-1D-myo-inositol (1-16:1, 2-18:1) + H2O -> H+ + oleate + 1-acylglycerophosphoinositol (16:1) | cell envelope | - | PLB3 | -
r_3197_2: PI 4,5-P2 phosphatase (1-16:1, 2-18:1), cell envelope | 1-phosphatidyl-1D-myo-inositol 4,5-bisphosphate (1-16:1, 2-18:1) + H2O -> 1-phosphatidyl-1D-myo-inositol 4-phosphate (1-16:1, 2-18:1) + phosphate | cell envelope | - | INP52 | -
r_3197_3: PI 4,5-P2 phosphatase (1-16:1, 2-18:1), cell envelope | 1-phosphatidyl-1D-myo-inositol 4,5-bisphosphate (1-16:1, 2-18:1) + H2O -> 1-phosphatidyl-1D-myo-inositol 4-phosphate (1-16:1, 2-18:1) + phosphate | cell envelope | - | INP53 | -
r_3117_2: PI 3-P phosphatase (1-16:1, 2-18:1), cell envelope | H2O + 1-phosphatidyl-1D-myo-inositol 3-phosphate (1-16:1, 2-18:1) -> 1-phosphatidyl-1D-myo-inositol (1-16:1, 2-18:1) + phosphate | cell envelope | - | INP53 | -
r_3181_2: PI 3,5-P2 phosphatase (1-16:1, 2-18:1), cell envelope | H2O + 1-phosphatidyl-1D-myo-inositol 3,5-bisphosphate (1-16:1, 2-18:1) -> phosphate + 1-phosphatidyl-1D-myo-inositol 3-phosphate (1-16:1, 2-18:1) | cell envelope | - | INP53 | -
r_3182_1: PI 3,5-P2 phosphatase (1-18:0, 2-18:1), cell envelope | H2O + 1-phosphatidyl-1D-myo-inositol 3,5-bisphosphate (1-18:0, 2-18:1) -> phosphate + 1-phosphatidyl-1D-myo-inositol 3-phosphate (1-18:0, 2-18:1) | cell envelope | - | INP52 | -
r_3118_1: PI 3-P phosphatase (1-18:0, 2-18:1), cell envelope | H2O + 1-phosphatidyl-1D-myo-inositol 3-phosphate (1-18:0, 2-18:1) -> 1-phosphatidyl-1D-myo-inositol (1-18:0, 2-18:1) + phosphate | cell envelope | - | INP52 | -
r_2826_1: phosphatidylinositol 4-kinase (1-18:0, 2-18:1), cell envelope | ATP + 1-phosphatidyl-1D-myo-inositol (1-18:0, 2-18:1) -> H+ + ADP + 1-phosphatidyl-1D-myo-inositol 4-phosphate (1-18:0, 2-18:1) | cell envelope | - | LSB6 | -
r_2874: PI 4-P 5-kinase (1-18:0, 2-18:1), cell envelope | ATP + 1-phosphatidyl-1D-myo-inositol 4-phosphate (1-18:0, 2-18:1) -> H+ + ADP + 1-phosphatidyl-1D-myo-inositol 4,5-bisphosphate (1-18:0, 2-18:1) | cell envelope | - | MSS4 | -
r_3198_1: PI 4,5-P2 phosphatase (1-18:0, 2-18:1), cell envelope | 1-phosphatidyl-1D-myo-inositol 4,5-bisphosphate (1-18:0, 2-18:1) + H2O -> 1-phosphatidyl-1D-myo-inositol 4-phosphate (1-18:0, 2-18:1) + phosphate | cell envelope | - | INP51 | -
r_3150_1: PI 4-P phosphatase (1-18:0, 2-18:1), cell envelope | 1-phosphatidyl-1D-myo-inositol 4-phosphate (1-18:0, 2-18:1) + H2O -> 1-phosphatidyl-1D-myo-inositol (1-18:0, 2-18:1) + phosphate | cell envelope | - | INP52 | -
r_2826_2: phosphatidylinositol 4-kinase (1-18:0, 2-18:1), cell envelope | ATP + 1-phosphatidyl-1D-myo-inositol (1-18:0, 2-18:1) -> H+ + ADP + 1-phosphatidyl-1D-myo-inositol 4-phosphate (1-18:0, 2-18:1) | cell envelope | - | STT4 | -
r_3150_2: PI 4-P phosphatase (1-18:0, 2-18:1), cell envelope | 1-phosphatidyl-1D-myo-inositol 4-phosphate (1-18:0, 2-18:1) + H2O -> 1-phosphatidyl-1D-myo-inositol (1-18:0, 2-18:1) + phosphate | cell envelope | - | INP53 | -
r_3076: PI phospholipase B (1-18:0, 2-18:1), cell envelope | 1-phosphatidyl-1D-myo-inositol (1-18:0, 2-18:1) + H2O -> H+ + oleate + 1-acylglycerophosphoinositol (18:0) | cell envelope | - | PLB3 | -
r_3198_2: PI 4,5-P2 phosphatase (1-18:0, 2-18:1), cell envelope | 1-phosphatidyl-1D-myo-inositol 4,5-bisphosphate (1-18:0, 2-18:1) + H2O -> 1-phosphatidyl-1D-myo-inositol 4-phosphate (1-18:0, 2-18:1) + phosphate | cell envelope | - | INP52 | -
r_3198_3: PI 4,5-P2 phosphatase (1-18:0, 2-18:1), cell envelope | 1-phosphatidyl-1D-myo-inositol 4,5-bisphosphate (1-18:0, 2-18:1) + H2O -> 1-phosphatidyl-1D-myo-inositol 4-phosphate (1-18:0, 2-18:1) + phosphate | cell envelope | - | INP53 | -
r_3118_2: PI 3-P phosphatase (1-18:0, 2-18:1), cell envelope | H2O + 1-phosphatidyl-1D-myo-inositol 3-phosphate (1-18:0, 2-18:1) -> 1-phosphatidyl-1D-myo-inositol (1-18:0, 2-18:1) + phosphate | cell envelope | - | INP53 | -
r_3182_2: PI 3,5-P2 phosphatase (1-18:0, 2-18:1), cell envelope | H2O + 1-phosphatidyl-1D-myo-inositol 3,5-bisphosphate (1-18:0, 2-18:1) -> phosphate + 1-phosphatidyl-1D-myo-inositol 3-phosphate (1-18:0, 2-18:1) | cell envelope | - | INP53 | -
r_3183_1: PI 3,5-P2 phosphatase (1-18:1, 2-18:1), cell envelope | H2O + 1-phosphatidyl-1D-myo-inositol 3,5-bisphosphate (1-18:1, 2-18:1) -> phosphate + 1-phosphatidyl-1D-myo-inositol 3-phosphate (1-18:1, 2-18:1) | cell envelope | - | INP52 | -
r_3119_1: PI 3-P phosphatase (1-18:1, 2-18:1), cell envelope | H2O + 1-phosphatidyl-1D-myo-inositol 3-phosphate (1-18:1, 2-18:1) -> 1-phosphatidyl-1D-myo-inositol (1-18:1, 2-18:1) + phosphate | cell envelope | - | INP52 | -
r_2827_1: phosphatidylinositol 4-kinase (1-18:1, 2-18:1), cell envelope | ATP + 1-phosphatidyl-1D-myo-inositol (1-18:1, 2-18:1) -> H+ + ADP + 1-phosphatidyl-1D-myo-inositol 4-phosphate (1-18:1, 2-18:1) | cell envelope | - | LSB6 | -
r_2875: PI 4-P 5-kinase (1-18:1, 2-18:1), cell envelope | ATP + 1-phosphatidyl-1D-myo-inositol 4-phosphate (1-18:1, 2-18:1) -> H+ + ADP + 1-phosphatidyl-1D-myo-inositol 4,5-bisphosphate (1-18:1, 2-18:1) | cell envelope | - | MSS4 | -
r_3199_1: PI 4,5-P2 phosphatase (1-18:1, 2-18:1), cell envelope | 1-phosphatidyl-1D-myo-inositol 4,5-bisphosphate (1-18:1, 2-18:1) + H2O -> 1-phosphatidyl-1D-myo-inositol 4-phosphate (1-18:1, 2-18:1) + phosphate | cell envelope | - | INP51 | -
r_3151_1: PI 4-P phosphatase (1-18:1, 2-18:1), cell envelope | 1-phosphatidyl-1D-myo-inositol 4-phosphate (1-18:1, 2-18:1) + H2O -> 1-phosphatidyl-1D-myo-inositol (1-18:1, 2-18:1) + phosphate | cell envelope | - | INP52 | -
r_2827_2: phosphatidylinositol 4-kinase (1-18:1, 2-18:1), cell envelope | ATP + 1-phosphatidyl-1D-myo-inositol (1-18:1, 2-18:1) -> H+ + ADP + 1-phosphatidyl-1D-myo-inositol 4-phosphate (1-18:1, 2-18:1) | cell envelope | - | STT4 | -
r_3151_2: PI 4-P phosphatase (1-18:1, 2-18:1), cell envelope | 1-phosphatidyl-1D-myo-inositol 4-phosphate (1-18:1, 2-18:1) + H2O -> 1-phosphatidyl-1D-myo-inositol (1-18:1, 2-18:1) + phosphate | cell envelope | - | INP53 | -
r_3077: PI phospholipase B (1-18:1, 2-18:1), cell envelope | 1-phosphatidyl-1D-myo-inositol (1-18:1, 2-18:1) + H2O -> H+ + oleate + 1-acylglycerophosphoinositol (18:1) | cell envelope | - | PLB3 | -
r_3199_2: PI 4,5-P2 phosphatase (1-18:1, 2-18:1), cell envelope | 1-phosphatidyl-1D-myo-inositol 4,5-bisphosphate (1-18:1, 2-18:1) + H2O -> 1-phosphatidyl-1D-myo-inositol 4-phosphate (1-18:1, 2-18:1) + phosphate | cell envelope | - | INP52 | -
r_3199_3: PI 4,5-P2 phosphatase (1-18:1, 2-18:1), cell envelope | 1-phosphatidyl-1D-myo-inositol 4,5-bisphosphate (1-18:1, 2-18:1) + H2O -> 1-phosphatidyl-1D-myo-inositol 4-phosphate (1-18:1, 2-18:1) + phosphate | cell envelope | - | INP53 | -
r_3119_2: PI 3-P phosphatase (1-18:1, 2-18:1), cell envelope | H2O + 1-phosphatidyl-1D-myo-inositol 3-phosphate (1-18:1, 2-18:1) -> 1-phosphatidyl-1D-myo-inositol (1-18:1, 2-18:1) + phosphate | cell envelope | - | INP53 | -
r_3183_2: PI 3,5-P2 phosphatase (1-18:1, 2-18:1), cell envelope | H2O + 1-phosphatidyl-1D-myo-inositol 3,5-bisphosphate (1-18:1, 2-18:1) -> phosphate + 1-phosphatidyl-1D-myo-inositol 3-phosphate (1-18:1, 2-18:1) | cell envelope | - | INP53 | -
r_3184_1: PI 3,5-P2 phosphatase (1-16:0, 2-16:1), cytoplasm | H2O + 1-phosphatidyl-1D-myo-inositol 3,5-bisphosphate (1-16:0, 2-16:1) -> phosphate + 1-phosphatidyl-1D-myo-inositol 3-phosphate (1-16:0, 2-16:1) | cytoplasm | - | INP52 | -
r_3120_1: PI 3-P phosphatase (1-16:0, 2-16:1), cytoplasm | H2O + 1-phosphatidyl-1D-myo-inositol 3-phosphate (1-16:0, 2-16:1) -> phosphate + 1-phosphatidyl-1D-myo-inositol (1-16:0, 2-16:1) | cytoplasm | - | YMR1 | -
r_3963: 1-phosphatidyl-1D-myo-inositol (1-16:0, 2-16:1) [cytoplasm] SLIME rxn | 1-phosphatidyl-1D-myo-inositol (1-16:0, 2-16:1) -> 0.809028 1-phosphatidyl-1D-myo-inositol backbone + 0.256429 C16:0 chain + 0.254413 C16:1 chain | cytoplasm | - | - | -
r_4063: lipid backbone pseudoreaction | 0.0265829 ergosterol + 0.0069103 1-phosphatidyl-1D-myo-inositol backbone + 0.0068058 ergosterol ester backbone + 0.0014801 fatty acid backbone + 0.0059508 phosphatidyl-L-serine backbone + 0.025783 phosphatidylcholine backbone + 0.0069293 phosphatidylethanolamine backbone + 0.0068571 triglyceride backbone -> lipid backbone | cytoplasm | - | - | -
r_2108: lipid pseudoreaction - merge | lipid backbone + lipid chain -> lipid | cytoplasm | - | - | -
r_4065: lipid chain pseudoreaction | 0.00226632 C18:0 chain + 0.00808584 C16:0 chain + 0.0237302 C16:1 chain + 0.00870664 C18:1 chain -> lipid chain | cytoplasm | - | - | -
r_3120_2: PI 3-P phosphatase (1-16:0, 2-16:1), cytoplasm | H2O + 1-phosphatidyl-1D-myo-inositol 3-phosphate (1-16:0, 2-16:1) -> phosphate + 1-phosphatidyl-1D-myo-inositol (1-16:0, 2-16:1) | cytoplasm | - | INP52 | -
r_3120_3: PI 3-P phosphatase (1-16:0, 2-16:1), cytoplasm | H2O + 1-phosphatidyl-1D-myo-inositol 3-phosphate (1-16:0, 2-16:1) -> phosphate + 1-phosphatidyl-1D-myo-inositol (1-16:0, 2-16:1) | cytoplasm | - | INP53 | -
r_3184_2: PI 3,5-P2 phosphatase (1-16:0, 2-16:1), cytoplasm | H2O + 1-phosphatidyl-1D-myo-inositol 3,5-bisphosphate (1-16:0, 2-16:1) -> phosphate + 1-phosphatidyl-1D-myo-inositol 3-phosphate (1-16:0, 2-16:1) | cytoplasm | - | INP53 | -
r_3185_1: PI 3,5-P2 phosphatase (1-16:1, 2-16:1), cytoplasm | H2O + 1-phosphatidyl-1D-myo-inositol 3,5-bisphosphate (1-16:1, 2-16:1) -> phosphate + 1-phosphatidyl-1D-myo-inositol 3-phosphate (1-16:1, 2-16:1) | cytoplasm | - | INP52 | -
r_3121_1: PI 3-P phosphatase (1-16:1, 2-16:1), cytoplasm | H2O + 1-phosphatidyl-1D-myo-inositol 3-phosphate (1-16:1, 2-16:1) -> phosphate + 1-phosphatidyl-1D-myo-inositol (1-16:1, 2-16:1) | cytoplasm | - | YMR1 | -
r_3964: 1-phosphatidyl-1D-myo-inositol (1-16:1, 2-16:1) [cytoplasm] SLIME rxn | 1-phosphatidyl-1D-myo-inositol (1-16:1, 2-16:1) -> 0.807012 1-phosphatidyl-1D-myo-inositol backbone + 0.508826 C16:1 chain | cytoplasm | - | - | -
r_3121_2: PI 3-P phosphatase (1-16:1, 2-16:1), cytoplasm | H2O + 1-phosphatidyl-1D-myo-inositol 3-phosphate (1-16:1, 2-16:1) -> phosphate + 1-phosphatidyl-1D-myo-inositol (1-16:1, 2-16:1) | cytoplasm | - | INP52 | -
r_3121_3: PI 3-P phosphatase (1-16:1, 2-16:1), cytoplasm | H2O + 1-phosphatidyl-1D-myo-inositol 3-phosphate (1-16:1, 2-16:1) -> phosphate + 1-phosphatidyl-1D-myo-inositol (1-16:1, 2-16:1) | cytoplasm | - | INP53 | -
r_3185_2: PI 3,5-P2 phosphatase (1-16:1, 2-16:1), cytoplasm | H2O + 1-phosphatidyl-1D-myo-inositol 3,5-bisphosphate (1-16:1, 2-16:1) -> phosphate + 1-phosphatidyl-1D-myo-inositol 3-phosphate (1-16:1, 2-16:1) | cytoplasm | - | INP53 | -
r_3186_1: PI 3,5-P2 phosphatase (1-18:0, 2-16:1), cytoplasm | H2O + 1-phosphatidyl-1D-myo-inositol 3,5-bisphosphate (1-18:0, 2-16:1) -> phosphate + 1-phosphatidyl-1D-myo-inositol 3-phosphate (1-18:0, 2-16:1) | cytoplasm | - | INP52 | -
r_3122_1: PI 3-P phosphatase (1-18:0, 2-16:1), cytoplasm | H2O + 1-phosphatidyl-1D-myo-inositol 3-phosphate (1-18:0, 2-16:1) -> phosphate + 1-phosphatidyl-1D-myo-inositol (1-18:0, 2-16:1) | cytoplasm | - | YMR1 | -
r_3965: 1-phosphatidyl-1D-myo-inositol (1-18:0, 2-16:1) [cytoplasm] SLIME rxn | 1-phosphatidyl-1D-myo-inositol (1-18:0, 2-16:1) -> 0.284483 C18:0 chain + 0.837082 1-phosphatidyl-1D-myo-inositol backbone + 0.254413 C16:1 chain | cytoplasm | - | - | -
r_3122_2: PI 3-P phosphatase (1-18:0, 2-16:1), cytoplasm | H2O + 1-phosphatidyl-1D-myo-inositol 3-phosphate (1-18:0, 2-16:1) -> phosphate + 1-phosphatidyl-1D-myo-inositol (1-18:0, 2-16:1) | cytoplasm | - | INP52 | -
r_3122_3: PI 3-P phosphatase (1-18:0, 2-16:1), cytoplasm | H2O + 1-phosphatidyl-1D-myo-inositol 3-phosphate (1-18:0, 2-16:1) -> phosphate + 1-phosphatidyl-1D-myo-inositol (1-18:0, 2-16:1) | cytoplasm | - | INP53 | -
r_3186_2: PI 3,5-P2 phosphatase (1-18:0, 2-16:1), cytoplasm | H2O + 1-phosphatidyl-1D-myo-inositol 3,5-bisphosphate (1-18:0, 2-16:1) -> phosphate + 1-phosphatidyl-1D-myo-inositol 3-phosphate (1-18:0, 2-16:1) | cytoplasm | - | INP53 | -
r_3187_1: PI 3,5-P2 phosphatase (1-18:1, 2-16:1), cytoplasm | H2O + 1-phosphatidyl-1D-myo-inositol 3,5-bisphosphate (1-18:1, 2-16:1) -> phosphate + 1-phosphatidyl-1D-myo-inositol 3-phosphate (1-18:1, 2-16:1) | cytoplasm | - | INP52 | -
r_3123_1: PI 3-P phosphatase (1-18:1, 2-16:1), cytoplasm | H2O + 1-phosphatidyl-1D-myo-inositol 3-phosphate (1-18:1, 2-16:1) -> phosphate + 1-phosphatidyl-1D-myo-inositol (1-18:1, 2-16:1) | cytoplasm | - | YMR1 | -
r_3966: 1-phosphatidyl-1D-myo-inositol (1-18:1, 2-16:1) [cytoplasm] SLIME rxn | 1-phosphatidyl-1D-myo-inositol (1-18:1, 2-16:1) -> 0.835066 1-phosphatidyl-1D-myo-inositol backbone + 0.254413 C16:1 chain + 0.282467 C18:1 chain | cytoplasm | - | - | -
r_3123_2: PI 3-P phosphatase (1-18:1, 2-16:1), cytoplasm | H2O + 1-phosphatidyl-1D-myo-inositol 3-phosphate (1-18:1, 2-16:1) -> phosphate + 1-phosphatidyl-1D-myo-inositol (1-18:1, 2-16:1) | cytoplasm | - | INP52 | -
r_3123_3: PI 3-P phosphatase (1-18:1, 2-16:1), cytoplasm | H2O + 1-phosphatidyl-1D-myo-inositol 3-phosphate (1-18:1, 2-16:1) -> phosphate + 1-phosphatidyl-1D-myo-inositol (1-18:1, 2-16:1) | cytoplasm | - | INP53 | -
r_3187_2: PI 3,5-P2 phosphatase (1-18:1, 2-16:1), cytoplasm | H2O + 1-phosphatidyl-1D-myo-inositol 3,5-bisphosphate (1-18:1, 2-16:1) -> phosphate + 1-phosphatidyl-1D-myo-inositol 3-phosphate (1-18:1, 2-16:1) | cytoplasm | - | INP53 | -
r_3188_1: PI 3,5-P2 phosphatase (1-16:0, 2-18:1), cytoplasm | H2O + 1-phosphatidyl-1D-myo-inositol 3,5-bisphosphate (1-16:0, 2-18:1) -> phosphate + 1-phosphatidyl-1D-myo-inositol 3-phosphate (1-16:0, 2-18:1) | cytoplasm | - | INP52 | -
r_3124_1: PI 3-P phosphatase (1-16:0, 2-18:1), cytoplasm | H2O + 1-phosphatidyl-1D-myo-inositol 3-phosphate (1-16:0, 2-18:1) -> phosphate + 1-phosphatidyl-1D-myo-inositol (1-16:0, 2-18:1) | cytoplasm | - | YMR1 | -
r_3967: 1-phosphatidyl-1D-myo-inositol (1-16:0, 2-18:1) [cytoplasm] SLIME rxn | 1-phosphatidyl-1D-myo-inositol (1-16:0, 2-18:1) -> 0.837082 1-phosphatidyl-1D-myo-inositol backbone + 0.256429 C16:0 chain + 0.282467 C18:1 chain | cytoplasm | - | - | -
r_3124_2: PI 3-P phosphatase (1-16:0, 2-18:1), cytoplasm | H2O + 1-phosphatidyl-1D-myo-inositol 3-phosphate (1-16:0, 2-18:1) -> phosphate + 1-phosphatidyl-1D-myo-inositol (1-16:0, 2-18:1) | cytoplasm | - | INP52 | -
r_3124_3: PI 3-P phosphatase (1-16:0, 2-18:1), cytoplasm | H2O + 1-phosphatidyl-1D-myo-inositol 3-phosphate (1-16:0, 2-18:1) -> phosphate + 1-phosphatidyl-1D-myo-inositol (1-16:0, 2-18:1) | cytoplasm | - | INP53 | -
r_3188_2: PI 3,5-P2 phosphatase (1-16:0, 2-18:1), cytoplasm | H2O + 1-phosphatidyl-1D-myo-inositol 3,5-bisphosphate (1-16:0, 2-18:1) -> phosphate + 1-phosphatidyl-1D-myo-inositol 3-phosphate (1-16:0, 2-18:1) | cytoplasm | - | INP53 | -
r_3189_1: PI 3,5-P2 phosphatase (1-16:1, 2-18:1), cytoplasm | H2O + 1-phosphatidyl-1D-myo-inositol 3,5-bisphosphate (1-16:1, 2-18:1) -> phosphate + 1-phosphatidyl-1D-myo-inositol 3-phosphate (1-16:1, 2-18:1) | cytoplasm | - | INP52 | -
r_3125_1: PI 3-P phosphatase (1-16:1, 2-18:1), cytoplasm | H2O + 1-phosphatidyl-1D-myo-inositol 3-phosphate (1-16:1, 2-18:1) -> phosphate + 1-phosphatidyl-1D-myo-inositol (1-16:1, 2-18:1) | cytoplasm | - | YMR1 | -
r_3968: 1-phosphatidyl-1D-myo-inositol (1-16:1, 2-18:1) [cytoplasm] SLIME rxn | 1-phosphatidyl-1D-myo-inositol (1-16:1, 2-18:1) -> 0.835066 1-phosphatidyl-1D-myo-inositol backbone + 0.254413 C16:1 chain + 0.282467 C18:1 chain | cytoplasm | - | - | -
r_3125_2: PI 3-P phosphatase (1-16:1, 2-18:1), cytoplasm | H2O + 1-phosphatidyl-1D-myo-inositol 3-phosphate (1-16:1, 2-18:1) -> phosphate + 1-phosphatidyl-1D-myo-inositol (1-16:1, 2-18:1) | cytoplasm | - | INP52 | -
r_3125_3: PI 3-P phosphatase (1-16:1, 2-18:1), cytoplasm | H2O + 1-phosphatidyl-1D-myo-inositol 3-phosphate (1-16:1, 2-18:1) -> phosphate + 1-phosphatidyl-1D-myo-inositol (1-16:1, 2-18:1) | cytoplasm | - | INP53 | -
r_3189_2: PI 3,5-P2 phosphatase (1-16:1, 2-18:1), cytoplasm | H2O + 1-phosphatidyl-1D-myo-inositol 3,5-bisphosphate (1-16:1, 2-18:1) -> phosphate + 1-phosphatidyl-1D-myo-inositol 3-phosphate (1-16:1, 2-18:1) | cytoplasm | - | INP53 | -
r_3190_1: PI 3,5-P2 phosphatase (1-18:0, 2-18:1), cytoplasm | H2O + 1-phosphatidyl-1D-myo-inositol 3,5-bisphosphate (1-18:0, 2-18:1) -> phosphate + 1-phosphatidyl-1D-myo-inositol 3-phosphate (1-18:0, 2-18:1) | cytoplasm | - | INP52 | -
r_3126_1: PI 3-P phosphatase (1-18:0, 2-18:1), cytoplasm | H2O + 1-phosphatidyl-1D-myo-inositol 3-phosphate (1-18:0, 2-18:1) -> phosphate + 1-phosphatidyl-1D-myo-inositol (1-18:0, 2-18:1) | cytoplasm | - | YMR1 | -
r_3969: 1-phosphatidyl-1D-myo-inositol (1-18:0, 2-18:1) [cytoplasm] SLIME rxn | 1-phosphatidyl-1D-myo-inositol (1-18:0, 2-18:1) -> 0.284483 C18:0 chain + 0.865136 1-phosphatidyl-1D-myo-inositol backbone + 0.282467 C18:1 chain | cytoplasm | - | - | -
r_3126_2: PI 3-P phosphatase (1-18:0, 2-18:1), cytoplasm | H2O + 1-phosphatidyl-1D-myo-inositol 3-phosphate (1-18:0, 2-18:1) -> phosphate + 1-phosphatidyl-1D-myo-inositol (1-18:0, 2-18:1) | cytoplasm | - | INP52 | -
r_3126_3: PI 3-P phosphatase (1-18:0, 2-18:1), cytoplasm | H2O + 1-phosphatidyl-1D-myo-inositol 3-phosphate (1-18:0, 2-18:1) -> phosphate + 1-phosphatidyl-1D-myo-inositol (1-18:0, 2-18:1) | cytoplasm | - | INP53 | -
r_3190_2: PI 3,5-P2 phosphatase (1-18:0, 2-18:1), cytoplasm | H2O + 1-phosphatidyl-1D-myo-inositol 3,5-bisphosphate (1-18:0, 2-18:1) -> phosphate + 1-phosphatidyl-1D-myo-inositol 3-phosphate (1-18:0, 2-18:1) | cytoplasm | - | INP53 | -
r_3191_1: PI 3,5-P2 phosphatase (1-18:1, 2-18:1), cytoplasm | H2O + 1-phosphatidyl-1D-myo-inositol 3,5-bisphosphate (1-18:1, 2-18:1) -> phosphate + 1-phosphatidyl-1D-myo-inositol 3-phosphate (1-18:1, 2-18:1) | cytoplasm | - | INP52 | -
r_3127_1: PI 3-P phosphatase (1-18:1, 2-18:1), cytoplasm | H2O + 1-phosphatidyl-1D-myo-inositol 3-phosphate (1-18:1, 2-18:1) -> phosphate + 1-phosphatidyl-1D-myo-inositol (1-18:1, 2-18:1) | cytoplasm | - | YMR1 | -
r_3970: 1-phosphatidyl-1D-myo-inositol (1-18:1, 2-18:1) [cytoplasm] SLIME rxn | 1-phosphatidyl-1D-myo-inositol (1-18:1, 2-18:1) -> 0.86312 1-phosphatidyl-1D-myo-inositol backbone + 0.564934 C18:1 chain | cytoplasm | - | - | -
r_3127_2: PI 3-P phosphatase (1-18:1, 2-18:1), cytoplasm | H2O + 1-phosphatidyl-1D-myo-inositol 3-phosphate (1-18:1, 2-18:1) -> phosphate + 1-phosphatidyl-1D-myo-inositol (1-18:1, 2-18:1) | cytoplasm | - | INP52 | -
r_3127_3: PI 3-P phosphatase (1-18:1, 2-18:1), cytoplasm | H2O + 1-phosphatidyl-1D-myo-inositol 3-phosphate (1-18:1, 2-18:1) -> phosphate + 1-phosphatidyl-1D-myo-inositol (1-18:1, 2-18:1) | cytoplasm | - | INP53 | -
r_3191_2: PI 3,5-P2 phosphatase (1-18:1, 2-18:1), cytoplasm | H2O + 1-phosphatidyl-1D-myo-inositol 3,5-bisphosphate (1-18:1, 2-18:1) -> phosphate + 1-phosphatidyl-1D-myo-inositol 3-phosphate (1-18:1, 2-18:1) | cytoplasm | - | INP53 | -
r_3200_1: PI 4,5-P2 phosphatase (1-16:0, 2-16:1), cytoplasm | H2O + 1-phosphatidyl-1D-myo-inositol 4,5-bisphosphate (1-16:0, 2-16:1) -> phosphate + 1-phosphatidyl-1D-myo-inositol 4-phosphate (1-16:0, 2-16:1) | cytoplasm | - | INP51 | -
r_3152_1: PI 4-P phosphatase (1-16:0, 2-16:1), cytoplasm | H2O + 1-phosphatidyl-1D-myo-inositol 4-phosphate (1-16:0, 2-16:1) -> phosphate + 1-phosphatidyl-1D-myo-inositol (1-16:0, 2-16:1) | cytoplasm | - | INP52 | -
r_3152_2: PI 4-P phosphatase (1-16:0, 2-16:1), cytoplasm | H2O + 1-phosphatidyl-1D-myo-inositol 4-phosphate (1-16:0, 2-16:1) -> phosphate + 1-phosphatidyl-1D-myo-inositol (1-16:0, 2-16:1) | cytoplasm | - | INP53 | -
r_3200_2: PI 4,5-P2 phosphatase (1-16:0, 2-16:1), cytoplasm | H2O + 1-phosphatidyl-1D-myo-inositol 4,5-bisphosphate (1-16:0, 2-16:1) -> phosphate + 1-phosphatidyl-1D-myo-inositol 4-phosphate (1-16:0, 2-16:1) | cytoplasm | - | INP52 | -
r_3200_3: PI 4,5-P2 phosphatase (1-16:0, 2-16:1), cytoplasm | H2O + 1-phosphatidyl-1D-myo-inositol 4,5-bisphosphate (1-16:0, 2-16:1) -> phosphate + 1-phosphatidyl-1D-myo-inositol 4-phosphate (1-16:0, 2-16:1) | cytoplasm | - | INP53 | -
r_3201_1: PI 4,5-P2 phosphatase (1-16:1, 2-16:1), cytoplasm | H2O + 1-phosphatidyl-1D-myo-inositol 4,5-bisphosphate (1-16:1, 2-16:1) -> phosphate + 1-phosphatidyl-1D-myo-inositol 4-phosphate (1-16:1, 2-16:1) | cytoplasm | - | INP51 | -
r_3153_1: PI 4-P phosphatase (1-16:1, 2-16:1), cytoplasm | H2O + 1-phosphatidyl-1D-myo-inositol 4-phosphate (1-16:1, 2-16:1) -> phosphate + 1-phosphatidyl-1D-myo-inositol (1-16:1, 2-16:1) | cytoplasm | - | INP52 | -
r_3153_2: PI 4-P phosphatase (1-16:1, 2-16:1), cytoplasm | H2O + 1-phosphatidyl-1D-myo-inositol 4-phosphate (1-16:1, 2-16:1) -> phosphate + 1-phosphatidyl-1D-myo-inositol (1-16:1, 2-16:1) | cytoplasm | - | INP53 | -
r_3201_2: PI 4,5-P2 phosphatase (1-16:1, 2-16:1), cytoplasm | H2O + 1-phosphatidyl-1D-myo-inositol 4,5-bisphosphate (1-16:1, 2-16:1) -> phosphate + 1-phosphatidyl-1D-myo-inositol 4-phosphate (1-16:1, 2-16:1) | cytoplasm | - | INP52 | -
r_3201_3: PI 4,5-P2 phosphatase (1-16:1, 2-16:1), cytoplasm | H2O + 1-phosphatidyl-1D-myo-inositol 4,5-bisphosphate (1-16:1, 2-16:1) -> phosphate + 1-phosphatidyl-1D-myo-inositol 4-phosphate (1-16:1, 2-16:1) | cytoplasm | - | INP53 | -
r_3202_1: PI 4,5-P2 phosphatase (1-18:0, 2-16:1), cytoplasm | H2O + 1-phosphatidyl-1D-myo-inositol 4,5-bisphosphate (1-18:0, 2-16:1) -> phosphate + 1-phosphatidyl-1D-myo-inositol 4-phosphate (1-18:0, 2-16:1) | cytoplasm | - | INP51 | -
r_3154_1: PI 4-P phosphatase (1-18:0, 2-16:1), cytoplasm | H2O + 1-phosphatidyl-1D-myo-inositol 4-phosphate (1-18:0, 2-16:1) -> phosphate + 1-phosphatidyl-1D-myo-inositol (1-18:0, 2-16:1) | cytoplasm | - | INP52 | -
r_3154_2: PI 4-P phosphatase (1-18:0, 2-16:1), cytoplasm | H2O + 1-phosphatidyl-1D-myo-inositol 4-phosphate (1-18:0, 2-16:1) -> phosphate + 1-phosphatidyl-1D-myo-inositol (1-18:0, 2-16:1) | cytoplasm | - | INP53 | -
r_3202_2: PI 4,5-P2 phosphatase (1-18:0, 2-16:1), cytoplasm | H2O + 1-phosphatidyl-1D-myo-inositol 4,5-bisphosphate (1-18:0, 2-16:1) -> phosphate + 1-phosphatidyl-1D-myo-inositol 4-phosphate (1-18:0, 2-16:1) | cytoplasm | - | INP52 | -
r_3202_3: PI 4,5-P2 phosphatase (1-18:0, 2-16:1), cytoplasm | H2O + 1-phosphatidyl-1D-myo-inositol 4,5-bisphosphate (1-18:0, 2-16:1) -> phosphate + 1-phosphatidyl-1D-myo-inositol 4-phosphate (1-18:0, 2-16:1) | cytoplasm | - | INP53 | -
r_3203_1: PI 4,5-P2 phosphatase (1-18:1, 2-16:1), cytoplasm | H2O + 1-phosphatidyl-1D-myo-inositol 4,5-bisphosphate (1-18:1, 2-16:1) -> phosphate + 1-phosphatidyl-1D-myo-inositol 4-phosphate (1-18:1, 2-16:1) | cytoplasm | - | INP51 | -
r_3155_1: PI 4-P phosphatase (1-18:1, 2-16:1), cytoplasm | H2O + 1-phosphatidyl-1D-myo-inositol 4-phosphate (1-18:1, 2-16:1) -> phosphate + 1-phosphatidyl-1D-myo-inositol (1-18:1, 2-16:1) | cytoplasm | - | INP52 | -
r_3155_2: PI 4-P phosphatase (1-18:1, 2-16:1), cytoplasm | H2O + 1-phosphatidyl-1D-myo-inositol 4-phosphate (1-18:1, 2-16:1) -> phosphate + 1-phosphatidyl-1D-myo-inositol (1-18:1, 2-16:1) | cytoplasm | - | INP53 | -
r_3203_2: PI 4,5-P2 phosphatase (1-18:1, 2-16:1), cytoplasm | H2O + 1-phosphatidyl-1D-myo-inositol 4,5-bisphosphate (1-18:1, 2-16:1) -> phosphate + 1-phosphatidyl-1D-myo-inositol 4-phosphate (1-18:1, 2-16:1) | cytoplasm | - | INP52 | -
r_3203_3: PI 4,5-P2 phosphatase (1-18:1, 2-16:1), cytoplasm | H2O + 1-phosphatidyl-1D-myo-inositol 4,5-bisphosphate (1-18:1, 2-16:1) -> phosphate + 1-phosphatidyl-1D-myo-inositol 4-phosphate (1-18:1, 2-16:1) | cytoplasm | - | INP53 | -
r_3204_1: PI 4,5-P2 phosphatase (1-16:0, 2-18:1), cytoplasm | H2O + 1-phosphatidyl-1D-myo-inositol 4,5-bisphosphate (1-16:0, 2-18:1) -> phosphate + 1-phosphatidyl-1D-myo-inositol 4-phosphate (1-16:0, 2-18:1) | cytoplasm | - | INP51 | -
r_3156_1: PI 4-P phosphatase (1-16:0, 2-18:1), cytoplasm | H2O + 1-phosphatidyl-1D-myo-inositol 4-phosphate (1-16:0, 2-18:1) -> phosphate + 1-phosphatidyl-1D-myo-inositol (1-16:0, 2-18:1) | cytoplasm | - | INP52 | -
r_3156_2: PI 4-P phosphatase (1-16:0, 2-18:1), cytoplasm | H2O + 1-phosphatidyl-1D-myo-inositol 4-phosphate (1-16:0, 2-18:1) -> phosphate + 1-phosphatidyl-1D-myo-inositol (1-16:0, 2-18:1) | cytoplasm | - | INP53 | -
r_3204_2: PI 4,5-P2 phosphatase (1-16:0, 2-18:1), cytoplasm | H2O + 1-phosphatidyl-1D-myo-inositol 4,5-bisphosphate (1-16:0, 2-18:1) -> phosphate + 1-phosphatidyl-1D-myo-inositol 4-phosphate (1-16:0, 2-18:1) | cytoplasm | - | INP52 | -
r_3204_3: PI 4,5-P2 phosphatase (1-16:0, 2-18:1), cytoplasm | H2O + 1-phosphatidyl-1D-myo-inositol 4,5-bisphosphate (1-16:0, 2-18:1) -> phosphate + 1-phosphatidyl-1D-myo-inositol 4-phosphate (1-16:0, 2-18:1) | cytoplasm | - | INP53 | -
r_3205_1: PI 4,5-P2 phosphatase (1-16:1, 2-18:1), cytoplasm | H2O + 1-phosphatidyl-1D-myo-inositol 4,5-bisphosphate (1-16:1, 2-18:1) -> phosphate + 1-phosphatidyl-1D-myo-inositol 4-phosphate (1-16:1, 2-18:1) | cytoplasm | - | INP51 | -
r_3157_1: PI 4-P phosphatase (1-16:1, 2-18:1), cytoplasm | H2O + 1-phosphatidyl-1D-myo-inositol 4-phosphate (1-16:1, 2-18:1) -> phosphate + 1-phosphatidyl-1D-myo-inositol (1-16:1, 2-18:1) | cytoplasm | - | INP52 | -
r_3157_2: PI 4-P phosphatase (1-16:1, 2-18:1), cytoplasm | H2O + 1-phosphatidyl-1D-myo-inositol 4-phosphate (1-16:1, 2-18:1) -> phosphate + 1-phosphatidyl-1D-myo-inositol (1-16:1, 2-18:1) | cytoplasm | - | INP53 | -
r_3205_2: PI 4,5-P2 phosphatase (1-16:1, 2-18:1), cytoplasm | H2O + 1-phosphatidyl-1D-myo-inositol 4,5-bisphosphate (1-16:1, 2-18:1) -> phosphate + 1-phosphatidyl-1D-myo-inositol 4-phosphate (1-16:1, 2-18:1) | cytoplasm | - | INP52 | -
r_3205_3: PI 4,5-P2 phosphatase (1-16:1, 2-18:1), cytoplasm | H2O + 1-phosphatidyl-1D-myo-inositol 4,5-bisphosphate (1-16:1, 2-18:1) -> phosphate + 1-phosphatidyl-1D-myo-inositol 4-phosphate (1-16:1, 2-18:1) | cytoplasm | - | INP53 | -
r_3206_1: PI 4,5-P2 phosphatase (1-18:0, 2-18:1), cytoplasm | H2O + 1-phosphatidyl-1D-myo-inositol 4,5-bisphosphate (1-18:0, 2-18:1) -> phosphate + 1-phosphatidyl-1D-myo-inositol 4-phosphate (1-18:0, 2-18:1) | cytoplasm | - | INP51 | -
r_3158_1: PI 4-P phosphatase (1-18:0, 2-18:1), cytoplasm | H2O + 1-phosphatidyl-1D-myo-inositol 4-phosphate (1-18:0, 2-18:1) -> phosphate + 1-phosphatidyl-1D-myo-inositol (1-18:0, 2-18:1) | cytoplasm | - | INP52 | -
r_3158_2: PI 4-P phosphatase (1-18:0, 2-18:1), cytoplasm | H2O + 1-phosphatidyl-1D-myo-inositol 4-phosphate (1-18:0, 2-18:1) -> phosphate + 1-phosphatidyl-1D-myo-inositol (1-18:0, 2-18:1) | cytoplasm | - | INP53 | -
r_3206_2: PI 4,5-P2 phosphatase (1-18:0, 2-18:1), cytoplasm | H2O + 1-phosphatidyl-1D-myo-inositol 4,5-bisphosphate (1-18:0, 2-18:1) -> phosphate + 1-phosphatidyl-1D-myo-inositol 4-phosphate (1-18:0, 2-18:1) | cytoplasm | - | INP52 | -
r_3206_3: PI 4,5-P2 phosphatase (1-18:0, 2-18:1), cytoplasm | H2O + 1-phosphatidyl-1D-myo-inositol 4,5-bisphosphate (1-18:0, 2-18:1) -> phosphate + 1-phosphatidyl-1D-myo-inositol 4-phosphate (1-18:0, 2-18:1) | cytoplasm | - | INP53 | -
r_3207_1: PI 4,5-P2 phosphatase (1-18:1, 2-18:1), cytoplasm | H2O + 1-phosphatidyl-1D-myo-inositol 4,5-bisphosphate (1-18:1, 2-18:1) -> phosphate + 1-phosphatidyl-1D-myo-inositol 4-phosphate (1-18:1, 2-18:1) | cytoplasm | - | INP51 | -
r_3159_1: PI 4-P phosphatase (1-18:1, 2-18:1), cytoplasm | H2O + 1-phosphatidyl-1D-myo-inositol 4-phosphate (1-18:1, 2-18:1) -> phosphate + 1-phosphatidyl-1D-myo-inositol (1-18:1, 2-18:1) | cytoplasm | - | INP52 | -
r_3159_2: PI 4-P phosphatase (1-18:1, 2-18:1), cytoplasm | H2O + 1-phosphatidyl-1D-myo-inositol 4-phosphate (1-18:1, 2-18:1) -> phosphate + 1-phosphatidyl-1D-myo-inositol (1-18:1, 2-18:1) | cytoplasm | - | INP53 | -
r_3207_2: PI 4,5-P2 phosphatase (1-18:1, 2-18:1), cytoplasm | H2O + 1-phosphatidyl-1D-myo-inositol 4,5-bisphosphate (1-18:1, 2-18:1) -> phosphate + 1-phosphatidyl-1D-myo-inositol 4-phosphate (1-18:1, 2-18:1) | cytoplasm | - | INP52 | -
r_3207_3: PI 4,5-P2 phosphatase (1-18:1, 2-18:1), cytoplasm | H2O + 1-phosphatidyl-1D-myo-inositol 4,5-bisphosphate (1-18:1, 2-18:1) -> phosphate + 1-phosphatidyl-1D-myo-inositol 4-phosphate (1-18:1, 2-18:1) | cytoplasm | - | INP53 | -
r_3208: PI 4,5-P2 phosphatase (1-16:0, 2-16:1), ER membrane | H2O + 1-phosphatidyl-1D-myo-inositol 4,5-bisphosphate (1-16:0, 2-16:1) -> phosphate + 1-phosphatidyl-1D-myo-inositol 4-phosphate (1-16:0, 2-16:1) | endoplasmic reticulum membrane | - | INP54 | -
r_3160: PI 4-P phosphatase (1-16:0, 2-16:1), ER membrane | H2O + 1-phosphatidyl-1D-myo-inositol 4-phosphate (1-16:0, 2-16:1) -> phosphate + 1-phosphatidyl-1D-myo-inositol (1-16:0, 2-16:1) | endoplasmic reticulum membrane | - | SAC1 | -
r_3209: PI 4,5-P2 phosphatase (1-16:1, 2-16:1), ER membrane | H2O + 1-phosphatidyl-1D-myo-inositol 4,5-bisphosphate (1-16:1, 2-16:1) -> phosphate + 1-phosphatidyl-1D-myo-inositol 4-phosphate (1-16:1, 2-16:1) | endoplasmic reticulum membrane | - | INP54 | -
r_3161: PI 4-P phosphatase (1-16:1, 2-16:1), ER membrane | H2O + 1-phosphatidyl-1D-myo-inositol 4-phosphate (1-16:1, 2-16:1) -> phosphate + 1-phosphatidyl-1D-myo-inositol (1-16:1, 2-16:1) | endoplasmic reticulum membrane | - | SAC1 | -
r_3210: PI 4,5-P2 phosphatase (1-18:0, 2-16:1), ER membrane | H2O + 1-phosphatidyl-1D-myo-inositol 4,5-bisphosphate (1-18:0, 2-16:1) -> phosphate + 1-phosphatidyl-1D-myo-inositol 4-phosphate (1-18:0, 2-16:1) | endoplasmic reticulum membrane | - | INP54 | -
r_3162: PI 4-P phosphatase (1-18:0, 2-16:1), ER membrane | H2O + 1-phosphatidyl-1D-myo-inositol 4-phosphate (1-18:0, 2-16:1) -> phosphate + 1-phosphatidyl-1D-myo-inositol (1-18:0, 2-16:1) | endoplasmic reticulum membrane | - | SAC1 | -
r_3211: PI 4,5-P2 phosphatase (1-18:1, 2-16:1), ER membrane | H2O + 1-phosphatidyl-1D-myo-inositol 4,5-bisphosphate (1-18:1, 2-16:1) -> phosphate + 1-phosphatidyl-1D-myo-inositol 4-phosphate (1-18:1, 2-16:1) | endoplasmic reticulum membrane | - | INP54 | -
r_3163: PI 4-P phosphatase (1-18:1, 2-16:1), ER membrane | H2O + 1-phosphatidyl-1D-myo-inositol 4-phosphate (1-18:1, 2-16:1) -> phosphate + 1-phosphatidyl-1D-myo-inositol (1-18:1, 2-16:1) | endoplasmic reticulum membrane | - | SAC1 | -
r_3212: PI 4,5-P2 phosphatase (1-16:0, 2-18:1), ER membrane | H2O + 1-phosphatidyl-1D-myo-inositol 4,5-bisphosphate (1-16:0, 2-18:1) -> phosphate + 1-phosphatidyl-1D-myo-inositol 4-phosphate (1-16:0, 2-18:1) | endoplasmic reticulum membrane | - | INP54 | -
r_3164: PI 4-P phosphatase (1-16:0, 2-18:1), ER membrane | H2O + 1-phosphatidyl-1D-myo-inositol 4-phosphate (1-16:0, 2-18:1) -> phosphate + 1-phosphatidyl-1D-myo-inositol (1-16:0, 2-18:1) | endoplasmic reticulum membrane | - | SAC1 | -
r_3213: PI 4,5-P2 phosphatase (1-16:1, 2-18:1), ER membrane | H2O + 1-phosphatidyl-1D-myo-inositol 4,5-bisphosphate (1-16:1, 2-18:1) -> phosphate + 1-phosphatidyl-1D-myo-inositol 4-phosphate (1-16:1, 2-18:1) | endoplasmic reticulum membrane | - | INP54 | -
r_3165: PI 4-P phosphatase (1-16:1, 2-18:1), ER membrane | H2O + 1-phosphatidyl-1D-myo-inositol 4-phosphate (1-16:1, 2-18:1) -> phosphate + 1-phosphatidyl-1D-myo-inositol (1-16:1, 2-18:1) | endoplasmic reticulum membrane | - | SAC1 | -
r_3214: PI 4,5-P2 phosphatase (1-18:0, 2-18:1), ER membrane | H2O + 1-phosphatidyl-1D-myo-inositol 4,5-bisphosphate (1-18:0, 2-18:1) -> phosphate + 1-phosphatidyl-1D-myo-inositol 4-phosphate (1-18:0, 2-18:1) | endoplasmic reticulum membrane | - | INP54 | -
r_3166: PI 4-P phosphatase (1-18:0, 2-18:1), ER membrane | H2O + 1-phosphatidyl-1D-myo-inositol 4-phosphate (1-18:0, 2-18:1) -> phosphate + 1-phosphatidyl-1D-myo-inositol (1-18:0, 2-18:1) | endoplasmic reticulum membrane | - | SAC1 | -
r_3215: PI 4,5-P2 phosphatase (1-18:1, 2-18:1), ER membrane | H2O + 1-phosphatidyl-1D-myo-inositol 4,5-bisphosphate (1-18:1, 2-18:1) -> phosphate + 1-phosphatidyl-1D-myo-inositol 4-phosphate (1-18:1, 2-18:1) | endoplasmic reticulum membrane | - | INP54 | -
r_3167: PI 4-P phosphatase (1-18:1, 2-18:1), ER membrane | H2O + 1-phosphatidyl-1D-myo-inositol 4-phosphate (1-18:1, 2-18:1) -> phosphate + 1-phosphatidyl-1D-myo-inositol (1-18:1, 2-18:1) | endoplasmic reticulum membrane | - | SAC1 | -
r_3240: lysoPA phosphatase (16:0), cytoplasm | H2O + 1-acyl-sn-glycerol 3-phosphate (16:0) -> phosphate + 1-monoglyceride (16:0) | cytoplasm | - | PHM8 | -
r_3241: lysoPA phosphatase (16:1), cytoplasm | H2O + 1-acyl-sn-glycerol 3-phosphate (16:1) -> phosphate + 1-monoglyceride (16:1) | cytoplasm | - | PHM8 | -
r_3242: lysoPA phosphatase (18:0), cytoplasm | H2O + 1-acyl-sn-glycerol 3-phosphate (18:0) -> phosphate + 1-monoglyceride (18:0) | cytoplasm | - | PHM8 | -
r_3243: lysoPA phosphatase (18:1), cytoplasm | H2O + 1-acyl-sn-glycerol 3-phosphate (18:1) -> phosphate + 1-monoglyceride (18:1) | cytoplasm | - | PHM8 | -
r_3244: lysoPA phosphatase (16:0), vacuolar membrane | H2O + 1-acyl-sn-glycerol 3-phosphate (16:0) -> phosphate + 1-monoglyceride (16:0) | vacuolar membrane | - | DPP1 | -
r_3245: lysoPA phosphatase (16:1), vacuolar membrane | H2O + 1-acyl-sn-glycerol 3-phosphate (16:1) -> phosphate + 1-monoglyceride (16:1) | vacuolar membrane | - | DPP1 | -
r_3246: lysoPA phosphatase (18:0), vacuolar membrane | H2O + 1-acyl-sn-glycerol 3-phosphate (18:0) -> phosphate + 1-monoglyceride (18:0) | vacuolar membrane | - | DPP1 | -
r_3247: lysoPA phosphatase (18:1), vacuolar membrane | H2O + 1-acyl-sn-glycerol 3-phosphate (18:1) -> phosphate + 1-monoglyceride (18:1) | vacuolar membrane | - | DPP1 | -
r_3248: lysoPA phosphatase (16:0), Golgi membrane | H2O + 1-acyl-sn-glycerol 3-phosphate (16:0) -> phosphate + 1-monoglyceride (16:0) | Golgi membrane | - | LPP1 | -
r_3249: lysoPA phosphatase (16:1), Golgi membrane | H2O + 1-acyl-sn-glycerol 3-phosphate (16:1) -> phosphate + 1-monoglyceride (16:1) | Golgi membrane | - | LPP1 | -
r_3250: lysoPA phosphatase (18:0), Golgi membrane | H2O + 1-acyl-sn-glycerol 3-phosphate (18:0) -> phosphate + 1-monoglyceride (18:0) | Golgi membrane | - | LPP1 | -
r_3251: lysoPA phosphatase (18:1), Golgi membrane | H2O + 1-acyl-sn-glycerol 3-phosphate (18:1) -> phosphate + 1-monoglyceride (18:1) | Golgi membrane | - | LPP1 | -
r_3252_1: ergosteryl ester hydrolase (16:1), lipid particle | ergosteryl palmitoleate + H2O -> ergosterol + H+ + palmitoleate | lipid particle | - | TGL1 | -
r_2203_1_fwd: fatty-acid--CoA ligase (hexadecenoate), lipid particle | CoA + ATP + palmitoleate -> diphosphate + AMP + palmitoleoyl-CoA(4-) | lipid particle | - | FAA4 | -
r_2203_1_rvs: fatty-acid--CoA ligase (hexadecenoate), lipid particle | diphosphate + AMP + palmitoleoyl-CoA(4-) -> CoA + ATP + palmitoleate | lipid particle | - | FAA4 | -